One subsystem of SRR22360846_bin.1 (ParkinsonLab/Chicken_microbiome), a genome-scale metabolic model of an organism or community that the file does not name: 6 reactions and 2 genes.

1. 1,2-Ethanediol:NAD+ oxidoreductase, EC 1.1.1.77
   NAD + 1,2-Ethanediol <=> H+ + NADH + Glycolaldehyde  (cytosol)
   Genes: k141_73194_14864_13722

2. glycolaldehyde:NAD+ oxidoreductase, EC 1.2.1.21
   H2O + NAD + Glycolaldehyde <=> 2 H+ + NADH + Glycolate  (cytosol)
   Genes: k141_73194_12475_11051

3. Propane-1,2-diol:NAD+ oxidoreductase, EC 1.1.1.77
   NAD + 1,2-Propanediol <=> H+ + NADH + L-Lactaldehyde  (cytosol)
   Genes: k141_73194_14864_13722

4. (S)-lactaldehyde:NAD+ oxidoreductase, EC 1.2.1.21
   H2O + NAD + L-Lactaldehyde => 2 H+ + NADH + L-Lactate  (cytosol)
   Genes: k141_73194_12475_11051

5. (S)-Propane-1,2-diol:NAD+ oxidoreductase, EC 1.1.1.77
   NAD + (2S)-propane-1,2-diol <=> H+ + NADH + L-Lactaldehyde  (cytosol)
   Genes: k141_73194_14864_13722

6. (R)-Propane-1,2-diol:NAD+ oxidoreductase, EC 1.1.1.77
   NAD + (R)-1,2-Propanediol <=> H+ + NADH + D-Lactaldehyde  (cytosol)
   Genes: k141_73194_14864_13722

Genes: k141_73194_12475_11051, k141_73194_14864_13722

Subsystem: ethylene glycol degradation